AGORA2 Salmonella enterica subsp enterica serovar Paratyphi A str AKU 12601: Vitamin B2 metabolism
Organism: Salmonella enterica subsp enterica serovar Paratyphi A str AKU 12601
13 reactions and 14 genes.

1. 3,4-Dihydroxy-2-butanone-4-phosphate synthase (DB4PS), EC 4.1.99.12
   D-ribulose 5-phosphate(2-) => 3,4-dihydroxy-2-butanone 4-phosphate + Formate + H+  (cytosol)
   Genes: 554290.9.3270_6.peg

2. riboflavin synthase (RBFSa), EC 2.5.1.9
   4-(1-D-Ribitylamino)-5-aminouracil + 3,4-dihydroxy-2-butanone 4-phosphate => 6,7-Dimethyl-8-(1-D-ribityl)lumazine + 2 H2O + phosphate  (cytosol)
   Genes: 554290.9.2456_8.peg

3. riboflavin synthase (RBFSb), EC 2.5.1.9
   2 6,7-Dimethyl-8-(1-D-ribityl)lumazine => 4-(1-D-Ribitylamino)-5-aminouracil + Riboflavin  (cytosol)
   Genes: 554290.9.1529_10.peg

4. Riboflavin Kinase (RBFK), EC 2.7.1.26
   ATP + Riboflavin => ADP + FMN + H+  (cytosol)
   Genes: 554290.9.48_17_19.peg

5. FMN Adenylyltransferase (FMNAT), EC 2.7.7.2
   ATP + FMN + H+ => FAD + Diphosphate  (cytosol)
   Genes: 554290.9.48_17_19.peg

6. diaminohydroxyphosphoribosylaminopryrimidine deaminase (25drapp) (DHPPDA2), EC 3.5.4.26
   2,5-Diamino-6-(ribosylamino)-4-(3H)-pyrimidinone 5-phosphate + H2O + H+ => 5-Amino-6-(5-phosphoribosylamino)uracil + Ammonium  (cytosol)
   Genes: 554290.9.2457_2_5.peg

7. 5-amino-6-(5-phosphoribosylamino)uracil reductase (APRAUR), EC 1.1.1.193
   5-Amino-6-(5-phosphoribosylamino)uracil + H+ + NADPH => 5-Amino-6-(5-phosphoribitylamino)uracil + NADP+  (cytosol)
   Genes: 554290.9.2457_2_5.peg

8. pyrimidine phosphatase (PMDPHT), EC 3.1.3.-
   5-Amino-6-(5-phosphoribitylamino)uracil + H2O => 4-(1-D-Ribitylamino)-5-aminouracil + phosphate  (cytosol)

9. Ferroxidase (FERO), EC 1.16.3.1
   4 Fe2+ + 4 H+ + O2 => 4 Fe3+ + 2 H2O  (cytosol)
   Genes: SSPA_RS09625

10. GTP cyclohydrolase II (GTPCII), EC 3.5.4.25
   GTP + 3 H2O => 2,5-Diamino-6-hydroxy-4-(5-phosphoribosylamino)-pyrimidine + Formate + 2 H+ + Diphosphate  (cytosol)
   Genes: 554290.9.1239.peg

11. diaminohydroxyphosphoribosylaminopyrimidine deaminase (DHPPDA), EC 3.5.4.26
   2,5-Diamino-6-hydroxy-4-(5-phosphoribosylamino)-pyrimidine + H2O + H+ => 5-Amino-6-(5-phosphoribosylamino)uracil + Ammonium  (cytosol)
   Genes: SSPA_RS11575 and SSPA_RS11575

12. GTP diphosphokinase (GTPDPK), EC 2.7.6.5
   ATP + GTP => AMP + Guanosine 3-diphosphate 5-triphosphate + H+  (cytosol)
   Genes: SSPA_RS14310 or SSPA_RS18190

13. 5-Nucleotidase (dTMP) (NTD5_a), EC 3.1.3.35, 3.1.3.5, 3.1.3.89
   H2O + NMN => phosphate + N-Ribosylnicotinamide  (cytosol)
   Genes: (SSPA_RS19975 or SSPA_RS11190 or SSPA_RS00170) or SSPA_RS20560

Genes: 554290.9.2457_2_5.peg, 554290.9.3270_6.peg, SSPA_RS11575, SSPA_RS09625, 554290.9.48_17_19.peg, 554290.9.1239.peg, SSPA_RS14310, SSPA_RS18190, SSPA_RS19975, SSPA_RS11190, SSPA_RS00170, SSPA_RS20560, 554290.9.2456_8.peg, 554290.9.1529_10.peg